One subsystem of AGORA2 Escherichia coli KTE61, a genome-scale metabolic model of Escherichia coli KTE61, version 2.01: 5 reactions and 2 genes.

1. GD1b synthase
   CMP-N-acetyl-beta-neuraminate(2-) + ganglioside GM1 <-> CMP + GD1b + H+  (cytosol)
   Genes: A1SU_RS20135

2. GD2 synthase
   N-Acetyl-D-galactosaminyl-1,4-beta-N-acetylneuraminyl-2,3-alpha-D- galactosyl-1,4-beta-D-glucosylceramide + CMP-N-acetyl-beta-neuraminate(2-) <-> CMP + GD2 + H+  (cytosol)
   Genes: A1SU_RS20135

3. GQ1 synthase
   CMP-N-acetyl-beta-neuraminate(2-) + GT1a <-> CMP + GQ1 + H+  (cytosol)
   Genes: A1SU_RS20135

4. GT1b synthase
   CMP-N-acetyl-beta-neuraminate(2-) + N-acetylneuraminosyl-D-galactosyl-N-acetyl-D-galactosaminyl-(N-acetylneuraminosyl)-D-galactosyl-D-glucosylceramide dianion <-> CMP + GT1b + H+  (cytosol)
   Genes: A1SU_RS20135

5. Sialidase, Cytosol (Neu2)
   GT1b + H2O -> N-acetylneuraminate + GD1b  (cytosol)
   Genes: WP_000871482.1

Genes: A1SU_RS20135, WP_000871482.1

Subsystem: O-glycan degradation